1-Acyl-sn-glycero-3-phosphoethanolamine (N-C14:0) metabolism (SMP0698756)

Organism: Providencia alcalifaciens DSM 30120
Category: Metabolite Pathway / Metabolic
Propagated by homology from SMP0653278

Summary
The metabolism of 1-Acyl-sn-glycero-3-phosphoethanolamine compounds represents a tightly coordinated sequence of biosynthetic and degradative processes that connect lipid metabolism with central carbon pathways such as glycolysis. The pathway typically begins with the formation of glycerol 3-phosphate, generated through the NADPH-dependent reduction of dihydroxyacetone phosphate (DHAP) by glycerol-3-phosphate dehydrogenase, linking the lipid pathway to glycolytic intermediates. This glycerol 3-phosphate then serves as a foundational scaffold for phospholipid biosynthesis. In the first acylation step, glycerol-3-phosphate acyltransferase transfers an acyl group from a corresponding acyl-CoA (such as lauroyl-, myristoyl-, or palmitoyl-CoA) to the sn-1 position, producing a lysophosphatidic acid (LysoPA) species. A second acyl chain, typically unsaturated, is added at the sn-2 position by 1-acylglycerol-3-phosphate O-acyltransferase, forming a fully acylated phosphatidic acid (PA). This PA is then activated by CDP-diglyceride synthetase using cytidine triphosphate (CTP) to yield CDP-diacylglycerol (CDP-DG), a key intermediate in the biosynthesis of phospholipids. Through the action of phosphatidylserine synthase, L-serine is incorporated to form phosphatidylserine (PS), which is subsequently decarboxylated by phosphatidylserine decarboxylase to produce phosphatidylethanolamine (PE). This PE can then undergo N-acylation of its ethanolamine headgroup, catalyzed by phospholipase A1, which transfers an additional acyl group (often saturated) from an acyl-CoA to form 1-Acyl-sn-glycero-3-phosphoethanolamine (N-acyl-PE). At this point, the N-acyl-PE molecule may function as a membrane-associated signaling or structural lipid. However, it can also be routed back into central metabolism. Glycerophosphoryl diester phosphodiesterase hydrolyzes the compound to yield 1-acyl-sn-glycerol 3-phosphate, ethanolamine, and a proton. The liberated ethanolamine is further catabolized by ethanolamine ammonia-lyase, which converts it into acetaldehyde and ammonia. Acetaldehyde is then oxidized by acetaldehyde dehydrogenase in the presence of NAD⁺ and Coenzyme A to form acetyl-CoA, a core metabolic intermediate that feeds directly into the TCA cycle or glycolysis via the acetyl-CoA.